One subsystem of filtered-Reactions.tbl (DriesClose/Validation-PaRMMoSaHN), a genome-scale metabolic model of an organism or community that the file does not name: 23 reactions and 9 genes.

1. L-serine ammonia-lyase, EC 4.3.1.17, 4.2.1.13
   L-Serine => Pyruvate + NH3  (cytosol)
   Genes: KMAKEL_13710 and KMAKEL_13715

2. pyruvate:pyruvate acetaldehydetransferase (decarboxylating), EC 2.2.1.6, 4.1.3.18
   2 Pyruvate + H+ => CO2 + ALCTT  (cytosol)
   Genes: KMAKEL_08775 or KMAKEL_13665 or KMAKEL_18095

3. 2-Acetolactate pyruvate-lyase (carboxylating), EC 2.2.1.6, 4.1.3.18
   ALCTT + TPP <=> Pyruvate + 2-Hydroxyethyl-ThPP  (cytosol)
   Genes: KMAKEL_08775 or KMAKEL_13665 or KMAKEL_18095

4. pyruvate:thiamin diphosphate acetaldehydetransferase (decarboxylating), EC 2.2.1.6, 4.1.3.18
   Pyruvate + H+ + TPP => CO2 + 2-Hydroxyethyl-ThPP  (cytosol)
   Genes: KMAKEL_08775 or KMAKEL_13665 or KMAKEL_18095

5. (S)-2-Aceto-2-hydroxybutanoate pyruvate-lyase (carboxylating), EC 2.2.1.6, 4.1.3.18
   2-Hydroxyethyl-ThPP + 2-Oxobutyrate <=> TPP + 2-Aceto-2-hydroxybutanoate  (cytosol)
   Genes: KMAKEL_08775 or KMAKEL_13665 or KMAKEL_18095

6. (S)-2-Acetolactate pyruvate-lyase (carboxylating), EC 2.2.1.6, 4.1.3.18
   TPP + (2S)-2-hydroxy-2-methyl-3-oxobutanoate <=> Pyruvate + 2-Hydroxyethyl-ThPP  (cytosol)
   Genes: KMAKEL_08775 or KMAKEL_13665 or KMAKEL_18095

7. pyruvate:2-oxobutanoate acetaldehydetransferase (decarboxylating), EC 2.2.1.6, 4.1.3.18
   Pyruvate + H+ + 2-Oxobutyrate => CO2 + 2-Aceto-2-hydroxybutanoate  (cytosol)
   Genes: KMAKEL_08775 or KMAKEL_13665 or KMAKEL_18095

8. (S)-2-Aceto-2-hydroxybutanoate:NADP+ oxidoreductase (isomerizing), EC 1.1.1.86, 1.1.1.89
   2-Aceto-2-hydroxybutanoate <=> (R)-3-Hydroxy-3-methyl-2-oxopentanoate  (cytosol)
   Genes: KMAKEL_00840

9. (R)-2,3-Dihydroxy-3-methylpentanoate:NADP+ oxidoreductase (isomerizing), EC 1.1.1.86, 1.1.1.89
   NADP + 2,3-Dihydroxy-3-methylvalerate <=> H+ + NADPH + (R)-3-Hydroxy-3-methyl-2-oxopentanoate  (cytosol)
   Genes: KMAKEL_00840

10. ketol-acid reductoisomerase (2-Acetolactate), EC 1.1.1.86, 1.1.1.89
   H+ + NADPH + 2-Aceto-2-hydroxybutanoate <=> NADP + 2,3-Dihydroxy-3-methylvalerate  (cytosol)
   Genes: KMAKEL_00840

11. (R)-2,3-Dihydroxy-3-methylpentanoate hydro-lyase, EC 4.2.1.9
   2,3-Dihydroxy-3-methylvalerate => H2O + 3MOP  (cytosol)
   Genes: KMAKEL_18090

12. L-Isoleucine:2-oxoglutarate aminotransferase, EC 2.6.1.42
   2-Oxoglutarate + L-Isoleucine <=> L-Glutamate + 3MOP  (cytosol)
   Genes: KMAKEL_03075

13. L-Leucine:2-oxoglutarate aminotransferase, EC 2.6.1.42
   2-Oxoglutarate + L-Leucine <=> L-Glutamate + 4MOP  (cytosol)
   Genes: KMAKEL_03075

14. L-Valine:2-oxoglutarate aminotransferase, EC 2.6.1.42
   2-Oxoglutarate + L-Valine <=> L-Glutamate + 3-Methyl-2-oxobutanoate  (cytosol)
   Genes: KMAKEL_03075

15. dihydroxy-acid dehydratase (2,3-dihydroxy-3-methylpentanoate), EC 4.2.1.9
   2,3-Dihydroxy-3-methylvalerate => H2O + (R)-2-Oxo-3-methylpentanoate  (cytosol)
   Genes: KMAKEL_18090

16. pyruvate:pyruvate acetaldehydetransferase (decarboxylating), EC 2.2.1.6, 4.1.3.18
   2 Pyruvate + H+ => CO2 + (2S)-2-hydroxy-2-methyl-3-oxobutanoate  (cytosol)
   Genes: KMAKEL_08775 or KMAKEL_13665 or KMAKEL_18095

17. (R)-2,3-Dihydroxy-3-methylbutanoate:NADP+ oxidoreductase (isomerizing), EC 1.1.1.86, 1.1.1.89
   NADP + (2R)-2,3-dihydroxy-3-methylbutanoate <=> H+ + NADPH + (2S)-2-hydroxy-2-methyl-3-oxobutanoate  (cytosol)
   Genes: KMAKEL_00840

18. (S)-2-Acetolactate methylmutase, EC 1.1.1.86, 1.1.1.89
   (2S)-2-hydroxy-2-methyl-3-oxobutanoate <=> 2-Oxo-3-hydroxyisovalerate  (cytosol)
   Genes: KMAKEL_00840

19. (R)-2,3-Dihydroxy-3-methylbutanoate:NADP+ oxidoreductase (isomerizing), EC 1.1.1.86, 1.1.1.89
   NADP + 2,3-Dihydroxy-isovalerate <=> H+ + NADPH + 2-Oxo-3-hydroxyisovalerate  (cytosol)
   Genes: KMAKEL_00840

20. 2,3-Dihydroxy-3-methylbutanoate:NADP+ oxidoreductase (isomerizing), EC 1.1.1.86, 1.1.1.89
   ALCTT + H+ + NADPH => NADP + 2,3-Dihydroxy-isovalerate  (cytosol)
   Genes: KMAKEL_00840

21. 2,3-Dihydroxy-3-methylbutanoate hydro-lyase, EC 4.2.1.9
   2,3-Dihydroxy-isovalerate => H2O + 3-Methyl-2-oxobutanoate  (cytosol)
   Genes: KMAKEL_18090

22. L-threonine ammonia-lyase (2-oxobutanoate-forming), EC 4.3.1.19, 4.2.1.16
   L-Threonine => NH3 + 2-Oxobutyrate  (cytosol)
   Genes: KMAKEL_00405

23. (R)-2,3-Dihydroxy-3-methylbutanoate hydro-lyase, EC 4.2.1.9
   (2R)-2,3-dihydroxy-3-methylbutanoate => H2O + 3-Methyl-2-oxobutanoate  (cytosol)
   Genes: KMAKEL_18090

Subsystem: L-isoleucine biosynthesis I (from threonine)